# Cardiolipin Biosynthesis CL(10:0/12:0/i-15:0/a-25:0) (SMP0598687)

Organism: Rattus norvegicus
Category: Metabolite Pathway / Metabolic
Propagated by homology from SMP0176853

## Description
Cardiolipin (CL) is an important component of the inner mitochondrial membrane where it constitutes about 20% of the total lipid composition. It is essential for the optimal function of numerous enzymes that are involved in mitochondrial energy metabolism (Wikipedia). Cardiolipin biosynthesis occurs mainly in the mitochondria, but there also exists an alternative synthesis route for CDP-diacylglycerol that takes place in the endoplasmic reticulum. This second route may supplement this pathway. All membrane-localized enzymes are coloured dark green in the image. First, dihydroxyacetone phosphate (or glycerone phosphate) from glycolysis is used by the cytosolic enzyme glycerol-3-phosphate dehydrogenase [NAD(+)] to synthesize sn-glycerol 3-phosphate. Second, the mitochondrial outer membrane enzyme glycerol-3-phosphate acyltransferase esterifies an acyl-group to the sn-1 position of sn-glycerol 3-phosphate to form 1-acyl-sn-glycerol 3-phosphate (lysophosphatidic acid or LPA). Third, the enzyme 1-acyl-sn-glycerol-3-phosphate acyltransferase converts LPA into phosphatidic acid (PA or 1,2-diacyl-sn-glycerol 3-phosphate) by esterifying an acyl-group to the sn-2 position of the glycerol backbone. PA is then transferred to the inner mitochondrial membrane to continue cardiolipin synthesis. Fourth, magnesium-dependent phosphatidate cytidylyltransferase catalyzes the conversion of PA into CDP-diacylglycerol. Fifth, CDP-diacylglycerol--glycerol-3-phosphate 3-phosphatidyltransferase synthesizes phosphatidylglycerophosphate (PGP). Sixth, phosphatidylglycerophosphatase and protein-tyrosine phosphatase dephosphorylates PGP to form phosphatidylglycerol (PG). Last, cardiolipin synthase catalyzes the synthesis of cardiolipin by transferring a phosphatidyl group from a second CDP-diacylglycerol to PG. It requires a divalent metal cation cofactor.

## References
PMID 15057822, PMID 22673903, PMID 15489334, PMID 15632090